SRR9206507.asm1 (Gibbons-Lab/2021_microbiome_course_data): Alternate Carbon and Nitrogen source, Amines and Polyamines Metabolism
Organism: an organism or community that the file does not name
8 reactions and 2 genes.
The model file names no subsystems; reactions are grouped by the subsystem or pathway that their identifiers have in BiGG, VMH, KEGG or MetaCyc, so a group may be only a fragment of its pathway.

1. CHOLINE-SULFATASE-RXN, EC 3.1.6.6
   Choline sulfate + H2O -> Choline + H+ + Sulfate  (cytosol)
   Genes: k141_70_229

2. Carnitine 3 dehydrogenase
   L-Carnitine + NAD+ -> 3 dehydrocarnitine + H+ + NADH  (cytosol)

3. 3 oxoacid CoA transferase  Succinyl CoA dehydrocarnitine
   3 dehydrocarnitine + Succinyl-CoA -> 3 dehydrocarnitine coenzyme A + Succinate  (cytosol)

4. Glycine betaine CoA C acetyltransferase
   CoA + 3 dehydrocarnitine coenzyme A <-> Acetyl-CoA + Glycine betaine coenzyme A  (cytosol)

5. Glycine betaine CoA thioesterase
   Glycine betaine coenzyme A + H2O -> CoA + Glycine betaine + H+  (cytosol)

6. Glycine betaine demethylase
   Glycine betaine + H2O + O2 -> N,N-Dimethylglycine + Formaldehyde + Hydrogen peroxide  (cytosol)

7. Dimethylglycine dehydrogenase
   N,N-Dimethylglycine + H2O + NAD+ <-> Formaldehyde + H+ + NADH + Sarcosine  (cytosol)

8. Sarcosine oxidase  tetrahydrofolate dependent
   O2 + Sarcosine + 5,6,7,8-Tetrahydrofolate -> Glycine + Hydrogen peroxide + 5,10-Methylenetetrahydrofolate  (cytosol)
   Genes: k141_12_4